B_wexlerae (DriesClose/Validation-PaRMMoSaHN): 6-gingerol analog biosynthesis (engineered)
Organism: an organism or community that the file does not name
39 reactions and 2 genes.

reaction | equation | compartment | EC | gene rule | PMID
rxn00873_c0: Butanoate:CoA ligase (AMP-forming) | ATP + CoA + Butyrate -> PPi + H+ + AMP + Butyryl-CoA | cytosol | 6.2.1.2, 6.2.1.3 | KMAKEL_13825 | -
rxn00947_c0: Palmitate:CoA ligase (AMP-forming) | ATP + CoA + Palmitate -> PPi + H+ + AMP + Palmitoyl-CoA | cytosol | 6.2.1.2, 6.2.1.3 | KMAKEL_13825 | -
rxn09476_c0: acyl-CoA oxidase (hexadecanoyl-CoA), peroxisomal | O2 + Palmitoyl-CoA -> H2O2 + (2E)-Hexadecenoyl-CoA | cytosol | 1.3.3.6 | KMAKEL_15255 | -
rxn01571_c0: Ferulate:CoA ligase (AMP-forming) | ATP + CoA + Ferulate -> PPi + H+ + AMP + Feruloyl-CoA | cytosol | 6.2.1.34 | KMAKEL_13825 | -
rxn05247_c0: FACOAL140(ISO) | ATP + CoA + fa1 -> PPi + AMP + fa1coa | cytosol | 6.2.1.2, 6.2.1.3 | KMAKEL_13825 | -
rxn05248_c0: FACOAL150(anteiso) | ATP + CoA + fa4 -> PPi + AMP + fa4coa | cytosol | 6.2.1.2, 6.2.1.3 | KMAKEL_13825 | -
rxn05249_c0: FACOAL150(ISO) | ATP + CoA + fa3 -> PPi + AMP + fa3coa | cytosol | 6.2.1.2, 6.2.1.3 | KMAKEL_13825 | -
rxn05250_c0: FACOAL160(ISO) | ATP + CoA + fa6 -> PPi + AMP + fa6coa | cytosol | 6.2.1.2, 6.2.1.3 | KMAKEL_13825 | -
rxn05251_c0: FACOAL170(anteiso) | ATP + CoA + fa12 -> PPi + AMP + fa12coa | cytosol | 6.2.1.2, 6.2.1.3 | KMAKEL_13825 | -
rxn05252_c0: FACOAL170(ISO) | ATP + CoA + fa11 -> PPi + AMP + fa11coa | cytosol | 6.2.1.2, 6.2.1.3 | KMAKEL_13825 | -
rxn05736_c0: acyl-coenzyme A ligase | ATP + CoA + Myristic acid -> PPi + H+ + AMP + Myristoyl-CoA | cytosol | 6.2.1.2, 6.2.1.3 | KMAKEL_13825 | -
rxn09477_c0: acyl-CoA oxidase | O2 + Myristoyl-CoA -> H2O2 + (2E)-Tetradecenoyl-CoA | cytosol | 1.3.3.6 | KMAKEL_15255 | -
rxn08448_c0: fatty-acid-CoA ligase (decanoate transport via vectoral Co-A coupling) | ATP [cytosol] + CoA [cytosol] + H+ [extracellular space] + Decanoate [extracellular space] -> PPi [cytosol] + 2 H+ [cytosol] + AMP [cytosol] + Decanoyl-CoA [cytosol] | several | 6.2.1.2, 6.2.1.3 | KMAKEL_13825 | -
rxn09479_c0: acyl-CoA oxidase (decanoyl-CoA), peroxisomal | O2 + Decanoyl-CoA -> H2O2 + (2E)-Decenoyl-CoA | cytosol | 1.3.3.6 | KMAKEL_15255 | -
rxn08449_c0: fatty-acid-CoA ligase (dodecanoate transport via vectoral Co-A coupling) | ATP [cytosol] + CoA [cytosol] + H+ [extracellular space] + ddca [extracellular space] -> PPi [cytosol] + 2 H+ [cytosol] + AMP [cytosol] + Lauroyl-CoA [cytosol] | several | 6.2.1.2, 6.2.1.3 | KMAKEL_13825 | -
rxn09478_c0: acyl-CoA oxidase (dodecanoyl-CoA), peroxisomal | O2 + Lauroyl-CoA -> H2O2 + (2E)-Dodecenoyl-CoA | cytosol | 1.3.3.6 | KMAKEL_15255 | -
rxn08450_c0: fatty-acid-CoA ligase (tetradecanoate transport via vectoral Co-A coupling) | ATP [cytosol] + CoA [cytosol] + H+ [extracellular space] + Myristic acid [extracellular space] -> PPi [cytosol] + 2 H+ [cytosol] + AMP [cytosol] + Myristoyl-CoA [cytosol] | several | 6.2.1.2, 6.2.1.3 | KMAKEL_13825 | -
rxn08451_c0: fatty-acid-CoA ligase (tetradecenoate transport via vectoral Co-A coupling) | ATP [cytosol] + CoA [cytosol] + H+ [extracellular space] + tetradecenoate [extracellular space] -> PPi [cytosol] + H+ [cytosol] + AMP [cytosol] + Tetradecenoyl-CoA [cytosol] | several | 6.2.1.2, 6.2.1.3 | KMAKEL_13825 | -
rxn08452_c0: fatty-acid-CoA ligase (hexadecanoate transport via vectoral Co-A coupling) | ATP [cytosol] + CoA [cytosol] + H+ [extracellular space] + Palmitate [extracellular space] -> PPi [cytosol] + 2 H+ [cytosol] + AMP [cytosol] + Palmitoyl-CoA [cytosol] | several | 6.2.1.2, 6.2.1.3 | KMAKEL_13825 | -
rxn08453_c0: fatty-acid-CoA ligase (hexadecenoate transport via vectoral Co-A coupling) | ATP [cytosol] + CoA [cytosol] + H+ [extracellular space] + hexadecenoate [extracellular space] -> PPi [cytosol] + H+ [cytosol] + AMP [cytosol] + Hexadecenoyl-CoA [cytosol] | several | 6.2.1.2, 6.2.1.3 | KMAKEL_13825 | -
rxn08454_c0: fatty-acid-CoA ligase (octadecanoate transport via vectoral Co-A coupling) | ATP [cytosol] + CoA [cytosol] + H+ [extracellular space] + ocdca [extracellular space] -> PPi [cytosol] + 2 H+ [cytosol] + AMP [cytosol] + strcoa [cytosol] | several | 6.2.1.2, 6.2.1.3 | KMAKEL_13825 | -
rxn09475_c0: acyl-CoA oxidase (octadecanoyl-CoA), peroxisomal | H+ + O2 + strcoa -> H2O2 + (2E)-Octadecenoyl-CoA | cytosol | 1.3.3.6 | KMAKEL_15255 | -
rxn08455_c0: fatty-acid-CoA ligase (octadecenoate transport via vectoral Co-A coupling) | ATP [cytosol] + CoA [cytosol] + H+ [extracellular space] + octadecenoate [extracellular space] -> PPi [cytosol] + H+ [cytosol] + AMP [cytosol] + Octadecenoyl-CoA [cytosol] | several | 6.2.1.2, 6.2.1.3 | KMAKEL_13825 | -
rxn08456_c0: fatty-acid-CoA ligase (hexanoate transport via vectoral Co-A coupling) | ATP [cytosol] + CoA [cytosol] + H+ [extracellular space] + Hexanoate [extracellular space] -> PPi [cytosol] + 2 H+ [cytosol] + AMP [cytosol] + Hexanoyl-CoA [cytosol] | several | 6.2.1.2, 6.2.1.3 | KMAKEL_13825 | -
rxn08457_c0: fatty-acid-CoA ligase (octanoate transport via vectoral Co-A coupling) | ATP [cytosol] + CoA [cytosol] + H+ [extracellular space] + octanoate [extracellular space] -> PPi [cytosol] + 2 H+ [cytosol] + AMP [cytosol] + Octanoyl-CoA [cytosol] | several | 6.2.1.2, 6.2.1.3 | KMAKEL_13825 | -
rxn09444_c0: octanoyl-CoA ligase | ATP + CoA + octanoate -> PPi + H+ + AMP + Octanoyl-CoA | cytosol | 6.2.1.2, 6.2.1.3 | KMAKEL_13825 | -
rxn09447_c0: fatty-acid--CoA ligase (octadecynoate) | ATP + CoA + octadecynoate -> PPi + AMP + Octadecynoyl-CoA | cytosol | 6.2.1.2, 6.2.1.3 | KMAKEL_13825 | -
rxn09449_c0: acyl-coenzyme A ligase | ATP + CoA + ocdca -> PPi + H+ + AMP + strcoa | cytosol | 6.2.1.2, 6.2.1.3 | KMAKEL_13825 | -
rxn09452_c0: acyl-coenzyme A ligase | ATP + CoA + ddca -> PPi + H+ + AMP + Lauroyl-CoA | cytosol | 6.2.1.2, 6.2.1.3 | KMAKEL_13825 | -
rxn09453_c0: fatty-acid--CoA ligase (decanoate), peroxisomal | ATP + CoA + Decanoate -> PPi + H+ + AMP + Decanoyl-CoA | cytosol | 6.2.1.2, 6.2.1.3 | KMAKEL_13825 | -
rxn10019_c0: fatty-acid--CoA ligase (Iso-C16:1) | ATP + CoA + Fatty acid (Iso-C16:1) <-> PPi + H+ + AMP + Iso-C16:1 CoA | cytosol | 6.2.1.2, 6.2.1.3 | KMAKEL_13825 | -
rxn10020_c0: fatty-acid--CoA ligase (anteiso-C17:1) | ATP + CoA + Fatty acid (Anteiso-C17:1) <-> PPi + H+ + AMP + Anteiso-C17:1 CoA | cytosol | 6.2.1.2, 6.2.1.3 | KMAKEL_13825 | -
rxn10021_c0: fatty-acid--CoA ligase (Iso-C17:1) | ATP + CoA + Fatty acid (Iso-C17:1) <-> PPi + H+ + AMP + Iso-C17:1 CoA | cytosol | 6.2.1.2, 6.2.1.3 | KMAKEL_13825 | -
rxn10404_c0: fatty-acid--CoA ligase (Iso-C14:0) | ATP + CoA + fa1 -> PPi + AMP + Iso-C14:0 CoA | cytosol | 6.2.1.2, 6.2.1.3 | KMAKEL_13825 | -
rxn10405_c0: fatty-acid--CoA ligase (anteiso-C15:0) | ATP + CoA + fa4 -> PPi + AMP + Anteiso-C15:0 CoA | cytosol | 6.2.1.2, 6.2.1.3 | KMAKEL_13825 | -
rxn10406_c0: fatty-acid--CoA ligase (Iso-C15:0) | ATP + CoA + fa3 -> PPi + AMP + Iso-C15:0 CoA | cytosol | 6.2.1.2, 6.2.1.3 | KMAKEL_13825 | -
rxn10407_c0: fatty-acid--CoA ligase (Iso-C16:0) | ATP + CoA + fa6 -> PPi + AMP + Iso-C16:0 CoA | cytosol | 6.2.1.2, 6.2.1.3 | KMAKEL_13825 | -
rxn10409_c0: fatty-acid--CoA ligase (Iso-C17:0) | ATP + CoA + fa11 -> PPi + AMP + Iso-C17:0 CoA | cytosol | 6.2.1.2, 6.2.1.3 | KMAKEL_13825 | -
rxn12282_c0: acyl coa transferase (c18:1(c9)) | ATP + CoA + Oleate -> PPi + H+ + AMP + cis-octadec-9-enoyl-coa | cytosol | 6.2.1.2, 6.2.1.3 | KMAKEL_13825 | -